Peptide metabolism in Escherichia coli E24377A
Subsystem of AGORA2 Escherichia coli E24377A, a genome-scale metabolic model of Escherichia coli E24377A, version 2.01. It holds 18 reactions and 10 genes.

- L-alanyl-L-aspartate + H2O <-> L-alanine + L-aspartate in the cytosol. Hydrolysis of L-alanyl-L-aspartate (EC 3.4.11.23), encoded by (ECE24377A_RS02480 or WP_001018194.1) or ECE24377A_RS25555 or ECE24377A_RS14960 or ECE24377A_RS06645 or ECE24377A_RS02960 or ECE24377A_RS06005 or (ECE24377A_RS15635 or WP_000133579.1) or (ECE24377A_RS06005 or ECE24377A_RS26065).
- L-alanyl-L-glutamine + H2O <-> L-alanine + L-glutamine in the cytosol. Hydrolysis of L-alanyl-L-glutamine (EC 3.4.11.23), encoded by (WP_001018194.1 or ECE24377A_RS02480) or ECE24377A_RS25555 or ECE24377A_RS14960 or ECE24377A_RS06645 or ECE24377A_RS02960 or ECE24377A_RS06005 or (ECE24377A_RS15635 or WP_000133579.1) or (ECE24377A_RS26065 or ECE24377A_RS06005).
- L-alanyl-L-glutamate + H2O <-> L-alanine + L-glutamate in the cytosol. Hydrolysis of L-alanyl-L-glutamate (EC 3.4.11.23), encoded by (ECE24377A_RS02480 or WP_001018194.1) or ECE24377A_RS25555 or ECE24377A_RS14960 or ECE24377A_RS06645 or ECE24377A_RS02960 or ECE24377A_RS06005 or (ECE24377A_RS15635 or WP_000133579.1) or (ECE24377A_RS06005 or ECE24377A_RS26065).
- L-alanylglycine + H2O <-> L-alanine + Glycine in the cytosol. Hydrolysis of L-alanylglycine (EC 3.4.11.23), encoded by (WP_001018194.1 or ECE24377A_RS02480) or ECE24377A_RS25555 or ECE24377A_RS14960 or ECE24377A_RS06645 or ECE24377A_RS02960 or ECE24377A_RS06005 or (ECE24377A_RS15635 or WP_000133579.1) or (ECE24377A_RS06005 or ECE24377A_RS26065).
- L-alanyl-L-histidine + H2O <-> L-alanine + L-histidine in the cytosol. Hydrolysis of L-alanyl-L-histidine (EC 3.4.11.23), encoded by (ECE24377A_RS02480 or WP_001018194.1) or ECE24377A_RS25555 or ECE24377A_RS14960 or ECE24377A_RS06645 or ECE24377A_RS02960 or ECE24377A_RS06005 or (ECE24377A_RS15635 or WP_000133579.1) or (ECE24377A_RS06005 or ECE24377A_RS26065).
- L-alanyl-L-leucine + H2O <-> L-alanine + L-leucine in the cytosol. Hydrolysis of L-alanyl-L-leucine (EC 3.4.11.23), encoded by (ECE24377A_RS02480 or WP_001018194.1) or ECE24377A_RS25555 or ECE24377A_RS14960 or ECE24377A_RS06645 or ECE24377A_RS02960 or ECE24377A_RS06005 or (WP_000133579.1 or ECE24377A_RS15635) or (ECE24377A_RS06005 or ECE24377A_RS26065).
- L-alanyl-L-threonine + H2O <-> L-alanine + L-threonine in the cytosol. Hydrolysis of L-alanyl-L-threonine (EC 3.4.11.23), encoded by (ECE24377A_RS02480 or WP_001018194.1) or ECE24377A_RS25555 or ECE24377A_RS14960 or ECE24377A_RS06645 or ECE24377A_RS02960 or ECE24377A_RS06005 or (WP_000133579.1 or ECE24377A_RS15635) or (ECE24377A_RS26065 or ECE24377A_RS06005).
- H2O + L-methionyl-L-alanine <-> L-alanine + L-methionine in the cytosol. Hydrolysis of L-methionyl-L-alanine (EC 3.4.11.23), encoded by (WP_001018194.1 or ECE24377A_RS02480) or ECE24377A_RS25555 or ECE24377A_RS14960 or ECE24377A_RS06645 or ECE24377A_RS02960 or ECE24377A_RS06005 or (ECE24377A_RS15635 or WP_000133579.1) or (ECE24377A_RS26065 or ECE24377A_RS06005).
- Glycyl-L-methionine + H2O <-> Glycine + L-methionine in the cytosol. Hydrolysis of Glycyl-L-methionine (EC 3.4.11.23), encoded by (WP_001018194.1 or ECE24377A_RS02480) or ECE24377A_RS25555 or ECE24377A_RS14960 or ECE24377A_RS06645 or ECE24377A_RS02960 or ECE24377A_RS06005 or (ECE24377A_RS15635 or WP_000133579.1) or (ECE24377A_RS26065 or ECE24377A_RS06005).
- Glycyl-L-asparagine + H2O <-> L-asparagine + Glycine in the cytosol. Hydrolysis of Glycyl-L-asparagine (EC 3.4.11.23), encoded by (WP_001018194.1 or ECE24377A_RS02480) or ECE24377A_RS25555 or ECE24377A_RS14960 or ECE24377A_RS06645 or ECE24377A_RS02960 or ECE24377A_RS06005 or (WP_000133579.1 or ECE24377A_RS15635) or (ECE24377A_RS06005 or ECE24377A_RS26065).
- Glycyl-L-aspartate + H2O <-> L-aspartate + Glycine in the cytosol. Hydrolysis of Glycyl-L-aspartate (EC 3.4.11.23), encoded by (WP_001018194.1 or ECE24377A_RS02480) or ECE24377A_RS25555 or ECE24377A_RS14960 or ECE24377A_RS06645 or ECE24377A_RS02960 or ECE24377A_RS06005 or (ECE24377A_RS15635 or WP_000133579.1) or (ECE24377A_RS26065 or ECE24377A_RS06005).
- Glycyl-L-glutamine + H2O <-> L-glutamine + Glycine in the cytosol. Hydrolysis of Glycyl-L-glutamine (EC 3.4.11.23), encoded by (ECE24377A_RS02480 or WP_001018194.1) or ECE24377A_RS25555 or ECE24377A_RS14960 or ECE24377A_RS06645 or ECE24377A_RS02960 or ECE24377A_RS06005 or (ECE24377A_RS15635 or WP_000133579.1) or (ECE24377A_RS26065 or ECE24377A_RS06005).
- Glycyl-L-glutamate + H2O <-> L-glutamate + Glycine in the cytosol. Hydrolysis of Glycyl-L-glutamate (EC 3.4.11.23), encoded by (ECE24377A_RS02480 or WP_001018194.1) or ECE24377A_RS25555 or ECE24377A_RS14960 or ECE24377A_RS06645 or ECE24377A_RS02960 or ECE24377A_RS06005 or (WP_000133579.1 or ECE24377A_RS15635) or (ECE24377A_RS26065 or ECE24377A_RS06005).
- Glycylleucine + H2O <-> Glycine + L-leucine in the cytosol. Hydrolysis of Glycylleucine (EC 3.4.11.2), encoded by (ECE24377A_RS02480 or WP_001018194.1) or ECE24377A_RS25555 or ECE24377A_RS14960 or ECE24377A_RS06645 or ECE24377A_RS02960 or ECE24377A_RS06005 or (WP_000133579.1 or ECE24377A_RS15635) or (ECE24377A_RS26065 or ECE24377A_RS06005).
- Glycylphenylalanine + H2O <-> Glycine + L-phenylalanine in the cytosol. Hydrolysis of Glycylphenylalanine (EC 3.4.11.2), encoded by (ECE24377A_RS02480 or WP_001018194.1) or ECE24377A_RS25555 or ECE24377A_RS14960 or ECE24377A_RS06645 or ECE24377A_RS02960 or ECE24377A_RS06005 or (WP_000133579.1 or ECE24377A_RS15635) or (ECE24377A_RS26065 or ECE24377A_RS06005).
- Glycylproline + H2O <-> Glycine + L-proline in the cytosol. Hydrolysis of Prolylglycine (EC 3.4.13.18), encoded by (WP_001018194.1 or ECE24377A_RS02480) or ECE24377A_RS25555 or ECE24377A_RS14960 or ECE24377A_RS06645 or ECE24377A_RS02960 or ECE24377A_RS06005 or (WP_000133579.1 or ECE24377A_RS15635) or (ECE24377A_RS26065 or ECE24377A_RS06005).
- Glycyl-L-tyrosine + H2O <-> Glycine + L-tyrosine in the cytosol. Hydrolysis of Glycyl-L-tyrosine (EC 3.4.11.23), encoded by (ECE24377A_RS02480 or WP_001018194.1) or ECE24377A_RS25555 or ECE24377A_RS14960 or ECE24377A_RS06645 or ECE24377A_RS02960 or ECE24377A_RS06005 or (ECE24377A_RS15635 or WP_000133579.1) or (ECE24377A_RS26065 or ECE24377A_RS06005).
- Gly-Cys + H2O -> L-cysteine + Glycine in the cytosol. Gly-Cys aminopeptidase, encoded by (WP_001018194.1 or ECE24377A_RS02480) or ECE24377A_RS25555 or ECE24377A_RS14960 or ECE24377A_RS06645 or ECE24377A_RS02960 or ECE24377A_RS06005 or (WP_000133579.1 or ECE24377A_RS15635) or (ECE24377A_RS06005 or ECE24377A_RS26065).

Genes: ECE24377A_RS02480, WP_001018194.1, ECE24377A_RS25555, ECE24377A_RS14960, ECE24377A_RS06645, ECE24377A_RS02960, ECE24377A_RS06005, ECE24377A_RS15635, WP_000133579.1, ECE24377A_RS26065